L-arginine biosynthesis IV (archaebacteria) in Escherichia coli O157:H7 str. Sakai
Subsystem of Escherichia_coli_O157:H7_str._Sakai_Metacyc (JunGeng/Microbiota-D3), a genome-scale metabolic model of Escherichia coli O157:H7 str. Sakai. It holds 4 reactions and 5 genes.

1. carbamoyl phosphate synthase;carbamoyl-phosphate synthetase;carbamoyl phosphate synthetase;glutamine-dependent carbamoyl-phosphate synthase;carbamoyl-phosphate synthase (glutamine-hydrolysing) (CARBPSYN-RXN), EC 6.3.5.5
   2 ATP + L-glutamine + hydrogencarbonate + H2O -> 2 ADP + carbamoyl phosphate + L-glutamate + 2 H+ + phosphate  (system)
   Genes: carA or carB

2. L-ornithine carbamoyltransferase;ornithine carbamoyltransferase, catabolic (ORNCARBAMTRANSFER-RXN), EC 2.1.3.3
   carbamoyl phosphate + L-ornithine <-> L-citrulline + H+ + phosphate  (system)
   Genes: argI

3. arginosuccinate synthetase;argininosuccinate synthase (ARGSUCCINSYN-RXN), EC 6.3.4.5
   ATP + L-aspartate + L-citrulline -> AMP + L-arginino-succinate + diphosphate + H+  (system)
   Genes: argG

4. argininosuccinate lyase;argininosuccinase (ARGSUCCINLYA-RXN), EC 4.3.2.1
   L-arginino-succinate <-> L-arginine + fumarate  (system)
   Genes: argH